Fatty acid oxidation in Streptococcus mutans SA41
Subsystem of AGORA2 Streptococcus mutans SA41, a genome-scale metabolic model of Streptococcus mutans SA41, version 2.01. It holds 11 reactions and 11 genes.

- Acetyl-CoA + ATP + Bicarbonate => ADP + H+ + Malonyl-CoA + phosphate in the cytosol. Acetyl Coenzyme A Carboxylase (EC 6.4.1.2), encoded by SMU104_RS02210.
- acyl carrier protein + Malonyl-CoA <=> CoA + Malonyl-[acyl-carrier protein] in the cytosol. Malonyl Coenzyme A-Acp Transacylase (EC 2.3.1.85), encoded by SMU104_RS00955 or SMU104_RS00915 or WP_002266865.1 or SMU104_RS06995.
- cis,cis-11,14-eicosadienoyl-CoA + H2O => CoA + Cis,Cis-11,14-Eicosadienoic Acid + H+ in the cytosol. Acylcoa Hydrolase, Cis, Cis-11, 14-Eicosadienoyl Coenzyme A, encoded by WP_002267484.1 or SMU104_RS01365.
- (13Z,16Z)-Docosadi-13,16-enoyl-CoA + H2O <=> CoA + 13,16-Docosadienoic acid + 2 H+ in the cytosol. (13Z,16Z)-Docosadi-13,16-enoyl-CoA hydrolase, encoded by WP_002267484.1 or SMU104_RS01365.
- H2O + Octanoyl-ACP (n-C8:0ACP) => acyl carrier protein + H+ + octanoate (n-C8:0) in the cytosol. fatty-acyl-ACP hydrolase (EC 3.1.2.21), encoded by SMU104_RS01365 or WP_002267484.1.
- acyl carrier protein + Acetyl-CoA <=> Acetyl-ACP + CoA in the cytosol. Acetyl Coenzyme A Acp Transacylase (EC 2.3.1.38), encoded by SMU104_RS06980 and SMU104_RS07005.
- Decanoyl-ACP (n-C10:0ACP) + H2O <=> acyl carrier protein + caprate + H+ in the cytosol. fatty-acyl-ACP hydrolase, encoded by WP_002267484.1 or SMU104_RS01365.
- clupanodonyl CoA + H2O => clupanodonic acid + CoA + H+ in the cytosol. Palmitoyl Coenzyme A Hydrolase (EC 3.1.2.2), encoded by WP_002267484.1 or SMU104_RS01365.
- 11Z,14Z,17Z-Eicosatrienoyl Coenzyme A + H2O => 11,14,17-Eicosatrienoic acid + CoA + H+ in the cytosol. Palmitoyl Coenzyme A Hydrolase (EC 3.1.2.2), encoded by SMU104_RS01365 or WP_002267484.1.
- adrenyl coenzyme A + H2O => adrenic acid + CoA + H+ in the cytosol. Palmitoyl Coenzyme A Hydrolase (EC 3.1.2.2), encoded by SMU104_RS01365 or WP_002267484.1.
- O2 + Palmitoyl-CoA (n-C16:0CoA) + All-trans-Retinol => Retinyl Palmitate + CoA + H2O in the cytosol. Palmitoyl-CoA:retinol O-acyltransferase, encoded by SMU104_RS08280 or WP_002262295.1.